Lactobacillus kefiri DSM 20587 = JCM 5818 (Tjmoutinho/Lactobacillus): Valine, leucine and isoleucine degradation
Organism: Lentilactobacillus kefiri DSM 20587 = JCM 5818
5 reactions and 5 genes.
The model file names no subsystems; reactions are grouped by the subsystem or pathway that their identifiers have in BiGG, VMH, KEGG or MetaCyc, so a group may be only a fragment of its pathway.

1. (2S,3S)-3-hydroxy-2-methylbutanoyl-CoA:NAD+ oxidoreductase (rxn02933_c), EC 1.1.1.178, 1.1.1.35
   NAD + 2-methyl-3-hydroxy-butyryl-CoA <=> NADH + H+ + 2-Methylacetoacetyl-CoA  (cytosol)
   Genes: (1423764_._4_._peg_._1186 or 1423764_._4_._peg_._702) or (1423764_._4_._peg_._1186 or 1423764_._4_._peg_._702)

2. acetyl-CoA:propanoyl-CoA 2-C-acetyltransferase (rxn00676_c), EC 2.3.1.16, 2.3.1.9
   Acetyl-CoA + Propionyl-CoA <=> CoA + 2-Methylacetoacetyl-CoA  (cytosol)
   Genes: 1423764_._4_._peg_._3348

3. L-Isoleucine:2-oxoglutarate aminotransferase (rxn01575_c), EC 2.6.1.42
   2-Oxoglutarate + L-Isoleucine <=> L-Glutamate + 3MOP  (cytosol)
   Genes: 1423764_._4_._peg_._1793 or 1423764_._4_._peg_._1794

4. L-Valine:2-oxoglutarate aminotransferase (rxn00903_c), EC 2.6.1.42, 2.6.1.6
   2-Oxoglutarate + L-Valine <=> L-Glutamate + 3-Methyl-2-oxobutanoate  (cytosol)
   Genes: 1423764_._4_._peg_._1793 or 1423764_._4_._peg_._1794

5. L-Leucine:2-oxoglutarate aminotransferase (rxn00806_c), EC 2.6.1.42, 2.6.1.6, 2.6.1.67
   2-Oxoglutarate + L-Leucine <=> L-Glutamate + 4MOP  (cytosol)
   Genes: 1423764_._4_._peg_._1793 or 1423764_._4_._peg_._1794

Genes: 1423764_._4_._peg_._1186, 1423764_._4_._peg_._702, 1423764_._4_._peg_._1793, 1423764_._4_._peg_._1794, 1423764_._4_._peg_._3348